A KEGG organism pathway
Organism: Ectopseudomonas mendocina NK-01 (Prokaryotes > Bacteria > other Gammaproteobacteria > Ectopseudomonas)
The steps and any description are KEGG's general ones. This genome's genes are matched to them by orthology.

## Reactions
1-Hydroxymethylnaphthalene => 1-Naphthaldehyde. 1-Hydroxymethylnaphthalene + NAD+ <=> 1-Naphthaldehyde + NADH + H+ (R06917, EC 1.1.1.1). Catalysed by S-(hydroxymethyl)glutathione dehydrogenase / alcohol dehydrogenase: MDS_3305, MDS_2843; alcohol dehydrogenase, propanol-preferring: MDS_0117.
(2-Naphthyl)methanol => 2-Naphthaldehyde. (2-Naphthyl)methanol + NAD+ <=> 2-Naphthaldehyde + NADH + H+ (R06927, EC 1.1.1.1). Catalysed by S-(hydroxymethyl)glutathione dehydrogenase / alcohol dehydrogenase: MDS_3305, MDS_2843; alcohol dehydrogenase, propanol-preferring: MDS_0117.

The pathway described above: Naphthalene degradation - Ectopseudomonas mendocina NK-01
KEGG pathway pmk00626
Class: Metabolism > Xenobiotics biodegradation and metabolism
